Steroid biosynthesis in Ligilactobacillus salivarius DSM 20555 = ATCC 11741
Subsystem of Lactobacillus salivarius DSM 20555 = ATCC 11741 (Tjmoutinho/Lactobacillus), a genome-scale metabolic model of Ligilactobacillus salivarius DSM 20555 = ATCC 11741. It holds 4 reactions and 1 gene.
The model file names no subsystems; reactions are grouped by the subsystem or pathway that their identifiers have in BiGG, VMH, KEGG or MetaCyc, so a group may be only a fragment of its pathway.

reaction | equation | compartment | EC | gene rule | PMID
rxn07312_c: rxn07312 | S-Adenosyl-L-methionine + Cycloartenol ⇌ S-Adenosyl-homocysteine + H+ + 24-Methylenecycloartanol | cytosol | 2.1.1.41 | 1423799_._3_._peg_._149 | -
rxn03063_c: S-Adenosyl-L-methionine:zymosterol C-methyltransferase | S-Adenosyl-L-methionine + Zymosterol ⇌ S-Adenosyl-homocysteine + H+ + Fecosterol | cytosol | 2.1.1.41 | 1423799_._3_._peg_._149 | -
rxn02290_c: (S)-2,3-Epoxysqualene mutase (cyclizing, lanosterol-forming) | Lanosterol → Squalene 2,3-oxide | cytosol | 5.4.99.7 | - | -
rxn02063_c: squalene,NADPH:oxygen oxidoreductase (2,3-epoxidizing) | H2O + NADP + Squalene 2,3-oxide → NADPH + O2 + H+ + Supraene | cytosol | 1.14.13.132, 1.14.99.7 | - | -